Pathway: O-Antigen repeat unit biosynthesis - Aggregatibacter actinomycetemcomitans ANH9381
KEGG pathway aao00542
Organism: Aggregatibacter actinomycetemcomitans ANH9381 (Prokaryotes > Bacteria > other Gammaproteobacteria > Aggregatibacter)
Derived from the reference map by orthology, which does not show that the pathway is active here.
Only part of this genome's gene assignments is listed here.
Class: Metabolism > Glycan biosynthesis and metabolism

[Genes]
  ANH9381_1919: undecaprenyl-phosphate alpha-N-acetylglucosaminyl 1-phosphatetransferase [K02851; EC 2.7.8.33, 2.7.8.35]
